iNF517 (Lactobacillus_reuteri_MM41A_GEM): Amino acids and related molecules
Organism: Lactococcus cremoris subsp. cremoris MG1363
10 reactions and 10 genes.
The model file names no subsystems; reactions are grouped by the subsystem or pathway that their identifiers have in BiGG, VMH, KEGG or MetaCyc, so a group may be only a fragment of its pathway.

reaction | equation | compartment | EC | gene rule | PMID
Acetylornithine deacetylase | N2-Acetyl-L-ornithine + H2O => Acetate + L Ornithine | cytosol | 3.5.1.14, 3.5.1.16 | LLMG_RS02810 | -
Ornithine transacetylase | N2-Acetyl-L-ornithine + L-Glutamate <=> N-Acetyl-L-glutamate + L Ornithine | cytosol | 2.3.1.35 | LLMG_RS08830 | -
Tetrahydrodipicolinate acetyltransferase | Acetyl-CoA + H2O + 2,3,4,5-Tetrahydrodipicolinate <=> N Acetyl L 2 amino 6 oxopimelate + CoA | cytosol | 2.3.1.-, 2.3.1.89 | LLMG_RS01520 | -
Formylmethionine deformylase | N Formyl L methionine + H2O => Formate + L-Methionine | cytosol | 3.5.1.31 | LLMG_RS02790 | -
3 hydroxyisobutyrate dehydrogenase | 3-Hydroxy-2-methylpropanoate + NAD+ => 2-Methyl-3-oxopropanoate + H+ + NADH | cytosol | - | LLMG_RS12530 | -
Imidazole glycerol 3 phosphate synthase | L-Glutamine + 5-[(5-phospho-1-deoxyribulos-1-ylamino)methylideneamino]-1-(5-phosphoribosyl)imidazole-4-carboxamide => 5-Amino-1-(5-Phospho-D-ribosyl)imidazole-4-carboxamide + D-erythro-1-(Imidazol-4-yl)glycerol 3-phosphate + L-Glutamate + 2 H+ | cytosol | 2.4.2.-, 4.1.3.- | LLMG_RS06540 and LLMG_RS06550 | -
Imidazoleglycerol phosphate dehydratase | D-erythro-1-(Imidazol-4-yl)glycerol 3-phosphate + H+ => H2O + 3-(Imidazol-4-yl)-2-oxopropyl phosphate | cytosol | 4.2.1.19 | LLMG_RS06560 | -
Histidinol phosphate transaminase | L-Glutamate + 3-(Imidazol-4-yl)-2-oxopropyl phosphate => 2-Oxoglutarate + H+ + L-Histidinol phosphate | cytosol | 2.6.1.9 | LLMG_RS06585 | -
Phosphoribosyl AMP cyclohydrolase | H2O + H+ + 1-(5-Phosphoribosyl)-AMP => 1-(5-Phosphoribosyl)-5-[(5-phosphoribosylamino)methylideneamino]imidazole-4-carboxamide | cytosol | 3.5.4.19 | LLMG_RS06535 | -
5 deoxyribos 5 ylhomocysteinase | H2O + S-Ribosyl-L-homocysteine => L-Homocysteine + D-Ribose | cytosol | 4.4.1.21 | - | -